Pathway: Biosynthesis of secondary metabolites - Osmia lignaria (orchard mason bee) (part 1 of 2)
KEGG pathway olg01110
Organism: Osmia lignaria (orchard mason bee) (Eukaryotes > Animals > Insects > Hymenoptera)
Projected from a reference pathway through KEGG orthologs, so not all of it need apply to this organism.
Class: Pathway map

Heme biosynthesis, animals and fungi, glycine => heme (module M00868, complete in this genome):
(1) Glycine <=> 5-Aminolevulinate. Succinyl-CoA + Glycine <=> 5-Aminolevulinate + CoA + CO2 (R00830, EC 2.3.1.37). Catalysed by 5-aminolevulinate synthase: 117600609.
(2) 5-Aminolevulinate <=> Porphobilinogen. 2 5-Aminolevulinate <=> Porphobilinogen + 2 H2O (R00036, EC 4.2.1.24). Catalysed by porphobilinogen synthase: 117610708.
(3) Porphobilinogen <=> Hydroxymethylbilane. 4 Porphobilinogen + H2O <=> Hydroxymethylbilane + 4 Ammonia (R00084, EC 2.5.1.61). Catalysed by hydroxymethylbilane synthase: 117600508.
(4) Hydroxymethylbilane <=> Uroporphyrinogen III. Hydroxymethylbilane <=> Uroporphyrinogen III + H2O (R03165, EC 4.2.1.75). Catalysed by uroporphyrinogen-III synthase: 117602787.
(5) Uroporphyrinogen III <=> Coproporphyrinogen III. Uroporphyrinogen III <=> Coproporphyrinogen III + 4 CO2 (R03197, EC 4.1.1.37). Catalysed by uroporphyrinogen decarboxylase: 117603106.
(6) Coproporphyrinogen III <=> Protoporphyrinogen IX. Coproporphyrinogen III + Oxygen <=> Protoporphyrinogen IX + 2 CO2 + 2 H2O (R03220, EC 1.3.3.3). Catalysed by coproporphyrinogen III oxidase: 117604173.
(7) Protoporphyrinogen IX <=> Protoporphyrin. Protoporphyrinogen IX + 3 Oxygen <=> Protoporphyrin + 3 Hydrogen peroxide (R03222, EC 1.3.3.4). Catalysed by protoporphyrinogen/coproporphyrinogen III oxidase: 117602327.
(8) Protoporphyrin <=> Heme. Protoporphyrin + Fe2+ <=> Heme + 2 H+ (R00310, EC 4.98.1.1). Catalysed by protoporphyrin/coproporphyrin ferrochelatase: 117610559.

C5 isoprenoid biosynthesis, mevalonate pathway (module M00095, complete in this genome):
(1) Acetyl-CoA <=> Acetoacetyl-CoA. 2 Acetyl-CoA <=> CoA + Acetoacetyl-CoA (R00238, EC 2.3.1.16, 2.3.1.9). Catalysed by acetyl-CoA C-acetyltransferase: 117600539, 117601042; acetyl-CoA acyltransferase 2: 117608491; acetyl-CoA acyltransferase: 117601784.
(2) Acetoacetyl-CoA + Acetyl-CoA <=> (S)-3-Hydroxy-3-methylglutaryl-CoA. (S)-3-Hydroxy-3-methylglutaryl-CoA + CoA <=> Acetyl-CoA + H2O + Acetoacetyl-CoA (R01978, EC 2.3.3.10). Catalysed by hydroxymethylglutaryl-CoA synthase: 117602991.
(3) (S)-3-Hydroxy-3-methylglutaryl-CoA <=> (R)-Mevalonate. (R)-Mevalonate + CoA + 2 NADP+ <=> (S)-3-Hydroxy-3-methylglutaryl-CoA + 2 NADPH + 2 H+ (R02082, EC 1.1.1.34). Catalysed by hydroxymethylglutaryl-CoA reductase (NADPH): 117600718.
(4) (R)-Mevalonate <=> (R)-5-Phosphomevalonate. ATP + (R)-Mevalonate <=> ADP + (R)-5-Phosphomevalonate (R02245, EC 2.7.1.36). Catalysed by mevalonate kinase: 117602138.
(5) (R)-5-Phosphomevalonate <=> (R)-5-Diphosphomevalonate. ATP + (R)-5-Phosphomevalonate <=> ADP + (R)-5-Diphosphomevalonate (R03245, EC 2.7.4.2). Catalysed by phosphomevalonate kinase: 117605033.
(6) (R)-5-Diphosphomevalonate <=> Isopentenyl diphosphate. ATP + (R)-5-Diphosphomevalonate <=> ADP + Orthophosphate + Isopentenyl diphosphate + CO2 (R01121, EC 4.1.1.33). Catalysed by diphosphomevalonate decarboxylase: 117611770.
(7) Isopentenyl diphosphate <=> Dimethylallyl diphosphate (R01123, EC 5.3.3.2). Catalysed by isopentenyl-diphosphate Delta-isomerase: 117601675.

C10-C20 isoprenoid biosynthesis, non-plant eukaryotes (module M00367, complete in this genome):
(1) Dimethylallyl diphosphate + Isopentenyl diphosphate <=> Geranyl diphosphate. Dimethylallyl diphosphate + Isopentenyl diphosphate <=> Diphosphate + Geranyl diphosphate (R01658, EC 2.5.1.1). Catalysed by farnesyl diphosphate synthase: 117608947, 117609825; geranylgeranyl diphosphate synthase, type III: 117610300.
(2) Geranyl diphosphate + Isopentenyl diphosphate <=> trans,trans-Farnesyl diphosphate. Geranyl diphosphate + Isopentenyl diphosphate <=> Diphosphate + trans,trans-Farnesyl diphosphate (R02003, EC 2.5.1.10). Catalysed by farnesyl diphosphate synthase: 117608947, 117609825; geranylgeranyl diphosphate synthase, type III: 117610300.
(3) trans,trans-Farnesyl diphosphate + Isopentenyl diphosphate <=> Geranylgeranyl diphosphate. trans,trans-Farnesyl diphosphate + Isopentenyl diphosphate <=> Diphosphate + Geranylgeranyl diphosphate (R02061, EC 2.5.1.29). Catalysed by geranylgeranyl diphosphate synthase, type III: 117610300.

Photorespiration (module M00532, partly present):
(1) D-Ribulose 1,5-bisphosphate <=> 2-Phosphoglycolate + 3-Phospho-D-glycerate. Reaction R03140. No gene is listed for this step.
(2) 2-Phosphoglycolate <=> Glycolate. 2-Phosphoglycolate + H2O <=> Glycolate + Orthophosphate (R01334, EC 3.1.3.18). Catalysed by phosphoglycolate phosphatase: 117605866, 117605867.
(3) Glycolate + Oxygen <=> Glyoxylate + Hydrogen peroxide (R00475, EC 1.1.3.15). Catalysed by (S)-2-hydroxy-acid oxidase: 117602663.
(4) Hydrogen peroxide <=> Oxygen. 2 Hydrogen peroxide <=> Oxygen + 2 H2O (R00009, EC 1.11.1.6). Catalysed by catalase: 117611835.
(5) From the product of step 3: Glyoxylate + L-Glutamate <=> 2-Oxoglutarate + Glycine. Glycine + 2-Oxoglutarate <=> Glyoxylate + L-Glutamate (R00372, EC 2.6.1.44). Catalysed by alanine-glyoxylate transaminase / (R)-3-amino-2-methylpropionate-pyruvate transaminase: 117610316; alanine-glyoxylate transaminase / serine-glyoxylate transaminase / serine-pyruvate transaminase: 117605296.
  Alternative to step 5: Glyoxylate => Glycine. L-Alanine + Glyoxylate <=> Pyruvate + Glycine (R00369, EC 2.6.1.44). Catalysed by alanine-glyoxylate transaminase / (R)-3-amino-2-methylpropionate-pyruvate transaminase: 117610316; alanine-glyoxylate transaminase / serine-glyoxylate transaminase / serine-pyruvate transaminase: 117605296.
(6) Glycine <=> L-Serine. 5,10-Methylenetetrahydrofolate + Glycine + H2O <=> Tetrahydrofolate + L-Serine (R00945, EC 2.1.2.1). Catalysed by glycine hydroxymethyltransferase: 117609713.
(7) L-Serine + Glyoxylate <=> Hydroxypyruvate + Glycine (R00588, EC 2.6.1.45). Catalysed by alanine-glyoxylate transaminase / serine-glyoxylate transaminase / serine-pyruvate transaminase: 117605296.
(8) Hydroxypyruvate <=> D-Glycerate. D-Glycerate + NAD+ <=> Hydroxypyruvate + NADH + H+ (R01388, EC 1.1.1.81). Catalysed by glyoxylate/hydroxypyruvate reductase: 117602527, 117605700. Alternatively: D-Glycerate + NADP+ <=> Hydroxypyruvate + NADPH + H+ (R01392, EC 1.1.1.79, 1.1.1.81). Catalysed by glyoxylate/hydroxypyruvate reductase: 117602527, 117605700.
(9) D-Glycerate <=> 3-Phospho-D-glycerate. Reaction R01514. No gene is listed for this step.
(10) From the product of step 7: Glycine <=> Ammonia. Glycine + Tetrahydrofolate + NAD+ <=> 5,10-Methylenetetrahydrofolate + Ammonia + CO2 + NADH + H+ (R01221, EC 1.4.1.27). Catalysed by glycine cleavage system P protein (glycine dehydrogenase): 117606477; dihydrolipoyl dehydrogenase: 117607286; glycine cleavage system T protein (aminomethyltransferase): 117604379; glycine cleavage system H protein: 117612029.

Glyoxylate cycle (module M00012, partly present):
(1) Acetyl-CoA + Oxaloacetate <=> Citrate. Citrate + CoA <=> Acetyl-CoA + H2O + Oxaloacetate (R00351, EC 2.3.3.1). Catalysed by citrate synthase: 117605680, 117606033.
(2) Citrate <=> cis-Aconitate. Citrate <=> cis-Aconitate + H2O (R01325, EC 4.2.1.3). Catalysed by aconitate hydratase: 117604598, 117610477.
(3) cis-Aconitate <=> Isocitrate. Isocitrate <=> cis-Aconitate + H2O (R01900, EC 4.2.1.3). Catalysed by aconitate hydratase: 117604598, 117610477.
(4) Isocitrate <=> Glyoxylate. Reaction R00479. No gene is listed for this step.
(5) Acetyl-CoA + Glyoxylate => (S)-Malate. Reaction R00472 or R00473 then R10612. No gene is listed for this step.
(6) (S)-Malate <=> Oxaloacetate. (S)-Malate + NAD+ <=> Oxaloacetate + NADH + H+ (R00342, EC 1.1.1.37). Catalysed by malate dehydrogenase: 117601593, 117609857; malate dehydrogenase: 117600700, 117603363, 117604864.

Further reactions:
  4,4-Dimethyl-5alpha-cholesta-8,14,24-trien-3beta-ol <=> 14-Demethyllanosterol. 14-Demethyllanosterol + NADP+ <=> 4,4-Dimethyl-5alpha-cholesta-8,14,24-trien-3beta-ol + NADPH + H+ (R05639, EC 1.3.1.70). Catalysed by Delta14-sterol reductase (lamin-B receptor): 117602779.
  OPC8-CoA <=> trans-2-Enoyl-OPC8-CoA. OPC8-CoA + FAD <=> trans-2-Enoyl-OPC8-CoA + FADH2 (R07888, EC 1.3.3.6). Catalysed by acyl-CoA oxidase: 117604004, 117608269.
  OPC6-CoA <=> trans-2-Enoyl-OPC6-CoA. OPC6-CoA + FAD <=> trans-2-Enoyl-OPC6-CoA + FADH2 (R07892, EC 1.3.3.6). Catalysed by acyl-CoA oxidase: 117604004, 117608269.
  OPC4-CoA <=> trans-2-Enoyl-OPC4-CoA. OPC4-CoA + FAD <=> trans-2-Enoyl-OPC4-CoA + FADH2 (R07896, EC 1.3.3.6). Catalysed by acyl-CoA oxidase: 117604004, 117608269.
  4-Coumarate <=> p-Coumaroyl-CoA. ATP + 4-Coumarate + CoA <=> AMP + Diphosphate + p-Coumaroyl-CoA (R01616, EC 6.2.1.12). Catalysed by 4-coumarate--CoA ligase: 117603155.
  3-Methyl-2-oxobutanoic acid <=> L-Valine. L-Valine + 2-Oxoglutarate <=> 3-Methyl-2-oxobutanoic acid + L-Glutamate (R01214, EC 2.6.1.42). Catalysed by branched-chain amino acid aminotransferase: 117610399.
  (S)-3-Methyl-2-oxopentanoic acid <=> L-Isoleucine. L-Isoleucine + 2-Oxoglutarate <=> (S)-3-Methyl-2-oxopentanoic acid + L-Glutamate (R02199, EC 2.6.1.42). Catalysed by branched-chain amino acid aminotransferase: 117610399.
  L-Glutamate <=> L-Glutamyl-tRNA(Glu). tRNA(Glu) + L-Glutamate + ATP <=> L-Glutamyl-tRNA(Glu) + Diphosphate + AMP (R05578, EC 6.1.1.17). Catalysed by glutamyl-tRNA synthetase: 117608553; bifunctional glutamyl/prolyl-tRNA synthetase: 117609270.
  Riboflavin <=> FMN. ATP + Riboflavin <=> ADP + FMN (R00549, EC 2.7.1.26). Catalysed by riboflavin kinase: 117608731.
  FMN <=> FAD. ATP + FMN <=> Diphosphate + FAD (R00161, EC 2.7.7.2). Catalysed by FAD synthetase: 117602151, 117605930.
  4-Hydroxybenzoate + all-trans-Polyprenyl diphosphate <=> 4-Hydroxy-3-polyprenylbenzoate. all-trans-Polyprenyl diphosphate + 4-Hydroxybenzoate <=> 4-Hydroxy-3-polyprenylbenzoate + Diphosphate (R05000, EC 2.5.1.39). Catalysed by 4-hydroxybenzoate polyprenyltransferase: 117610075.
  2-Methoxy-6-all-trans-polyprenyl-1,4-benzoquinol <=> 5-Methoxy-2-methyl-3-(all-trans-polyprenyl)benzene-1,4-diol. S-Adenosyl-L-methionine + 2-Methoxy-6-all-trans-polyprenyl-1,4-benzoquinol <=> S-Adenosyl-L-homocysteine + 5-Methoxy-2-methyl-3-(all-trans-polyprenyl)benzene-1,4-diol (R09737, EC 2.1.1.201). Catalysed by 2-methoxy-6-polyprenyl-1,4-benzoquinol methylase: 117610111.
  5-Methoxy-2-methyl-3-(all-trans-polyprenyl)benzene-1,4-diol <=> 3-Demethylubiquinol. 5-Methoxy-2-methyl-3-(all-trans-polyprenyl)benzene-1,4-diol + Reduced acceptor + Oxygen <=> 3-Demethylubiquinol + Acceptor + H2O (R12067, EC 1.14.99.60). Catalysed by 3-demethoxyubiquinol 3-hydroxylase: 117610031.
  D-Fructose 6-phosphate <=> D-Mannose 6-phosphate. D-Mannose 6-phosphate <=> D-Fructose 6-phosphate (R00772, EC 5.3.1.8). Catalysed by mannose-6-phosphate isomerase: 117608533.
  D-Mannose 6-phosphate <=> D-Mannose 1-phosphate (R01818, EC 5.4.2.8). Catalysed by phosphomannomutase: 117604908.
  D-Mannose 1-phosphate <=> GDP-mannose. GTP + D-Mannose 1-phosphate <=> Diphosphate + GDP-mannose (R00885, EC 2.7.7.13). Catalysed by mannose-1-phosphate guanylyltransferase: 117609469, 117610170.
  L-Methionine <=> S-Adenosyl-L-methionine. Orthophosphate + Diphosphate + S-Adenosyl-L-methionine <=> ATP + L-Methionine + H2O (R00177, EC 2.5.1.6). Catalysed by S-adenosylmethionine synthetase: 117606650.
  L-Tryptophan <=> Tryptamine. L-Tryptophan <=> Tryptamine + CO2 (R00685, EC 4.1.1.105, 4.1.1.28). Catalysed by aromatic-L-amino-acid/L-tryptophan decarboxylase: 117609005, 117609029.
  Amylose <=> Starch (R02110, EC 2.4.1.18). Catalysed by 1,4-alpha-glucan branching enzyme: 117602124.
  Ammonia <=> L-Glutamine. ATP + L-Glutamate + Ammonia <=> ADP + Orthophosphate + L-Glutamine (R00253, EC 6.3.1.2). Catalysed by glutamine synthetase: 117611850.
  L-Glutamine <=> Carbamoyl phosphate. 2 ATP + L-Glutamine + HCO3- + H2O <=> 2 ADP + Orthophosphate + L-Glutamate + Carbamoyl phosphate (R00575, EC 6.3.5.5). Catalysed by carbamoyl-phosphate synthase / aspartate carbamoyltransferase / dihydroorotase: 117603370.
  L-Aspartate <=> beta-Alanine. L-Aspartate <=> beta-Alanine + CO2 (R00489, EC 4.1.1.11, 4.1.1.15). Catalysed by glutamate decarboxylase: 117603594; sulfinoalanine decarboxylase / aspartate 1-decarboxylase: 117603133, 117603873, 117606773.
  Phenylpyruvate <=> L-Phenylalanine. L-Phenylalanine + 2-Oxoglutarate <=> Phenylpyruvate + L-Glutamate (R00694, EC 2.6.1.1, 2.6.1.5). Catalysed by tyrosine aminotransferase: 117609026; aspartate aminotransferase, cytoplasmic: 117610465; aspartate aminotransferase, mitochondrial: 117605162.
  trans,trans-Farnesyl diphosphate <=> ditrans,polycis-Polyprenyl diphosphate. trans,trans-Farnesyl diphosphate + n Isopentenyl diphosphate <=> ditrans,polycis-Polyprenyl diphosphate + n Diphosphate (R05556, EC 2.5.1.87). Catalysed by ditrans,polycis-polyprenyl diphosphate synthase: 117600682; dehydrodolichyl diphosphate syntase complex subunit NUS1: 117609143.
  trans,trans-Farnesyl diphosphate <=> all-trans-Decaprenyl diphosphate. trans,trans-Farnesyl diphosphate + 7 Isopentenyl diphosphate <=> all-trans-Decaprenyl diphosphate + 7 Diphosphate (R09249, EC 2.5.1.91). Catalysed by decaprenyl-diphosphate synthase subunit 1: 117604121; decaprenyl-diphosphate synthase subunit 2: 117606927.
  trans,trans-Farnesyl diphosphate <=> S-Farnesyl protein. trans,trans-Farnesyl diphosphate + Protein-cysteine <=> S-Farnesyl protein + Diphosphate (R09844, EC 2.5.1.58). Catalysed by protein farnesyltransferase subunit beta: 117610380; protein farnesyltransferase/geranylgeranyltransferase type-1 subunit alpha: 117610560.
  S-Farnesyl protein <=> Protein C-terminal S-farnesyl-L-cysteine. S-Farnesyl protein + H2O <=> Protein C-terminal S-farnesyl-L-cysteine + Peptide (R09845, EC 3.4.24.84). Catalysed by STE24 endopeptidase: 117609968; intramembrane prenyl-peptidase: 117603047.
  Protein C-terminal S-farnesyl-L-cysteine <=> Protein C-terminal S-farnesyl-L-cysteine methyl ester. S-Adenosyl-L-methionine + Protein C-terminal S-farnesyl-L-cysteine <=> S-Adenosyl-L-homocysteine + Protein C-terminal S-farnesyl-L-cysteine methyl ester (R04496, EC 2.1.1.100). Catalysed by protein-S-isoprenylcysteine O-methyltransferase: 117606666.
  Farnesylcysteine <=> 2-trans,6-trans-Farnesal. Farnesylcysteine + Oxygen + H2O <=> 2-trans,6-trans-Farnesal + L-Cysteine + Hydrogen peroxide (R09562, EC 1.8.3.5, 1.8.3.6). Catalysed by prenylcysteine oxidase / farnesylcysteine lyase: 117605728.
  Acyl-carrier protein + Malonyl-CoA <=> Malonyl-[acyl-carrier protein]. Malonyl-CoA + Acyl-carrier protein <=> CoA + Malonyl-[acyl-carrier protein] (R01626, EC 2.3.1.39). Catalysed by [acyl-carrier-protein] S-malonyltransferase: 117604698.
  Acetyl-CoA + Oxaloacetate <=> Citrate. ATP + Citrate + CoA <=> ADP + Orthophosphate + Acetyl-CoA + Oxaloacetate (R00352, EC 2.3.3.8). Catalysed by ATP citrate (pro-S)-lyase: 117604575.
  Acetyl-CoA <=> Malonyl-CoA. ATP + Acetyl-CoA + HCO3- <=> ADP + Orthophosphate + Malonyl-CoA (R00742, EC 6.4.1.2). Catalysed by acetyl-CoA carboxylase / biotin carboxylase 1: 117607174.
  Acetaldehyde <=> Acetate. Acetaldehyde + NAD+ + H2O <=> Acetate + NADH + H+ (R00710, EC 1.2.1.3). Catalysed by aldehyde dehydrogenase (NAD+): 117605024; aldehyde dehydrogenase family 7 member A1: 117608369.
  Acetate <=> Acetyl-CoA. ATP + Acetate + CoA <=> AMP + Diphosphate + Acetyl-CoA (R00235, EC 6.2.1.1). Catalysed by acetyl-CoA synthetase: 117610643.
  Propanoyl-CoA + Acetyl-CoA <=> 2-Methylacetoacetyl-CoA. Propanoyl-CoA + Acetyl-CoA <=> CoA + 2-Methylacetoacetyl-CoA (R00927, EC 2.3.1.16). Catalysed by acetyl-CoA acyltransferase 2: 117608491; acetyl-CoA acyltransferase: 117601784.
  trans-Cinnamate <=> Cinnamoyl-CoA. ATP + trans-Cinnamate + CoA <=> AMP + Diphosphate + Cinnamoyl-CoA (R02255, EC 6.2.1.12). Catalysed by 4-coumarate--CoA ligase: 117603155.
  Acetaldehyde <=> Acetate. Acetaldehyde + NADP+ + H2O <=> Acetate + NADPH + H+ (R00711, EC 1.2.1.5). Catalysed by aldehyde dehydrogenase (NAD(P)+): 117601100.
  Very-long-chain acyl-CoA + Malonyl-CoA <=> Very-long-chain 3-oxoacyl-CoA. Very-long-chain acyl-CoA + Malonyl-CoA <=> Very-long-chain 3-oxoacyl-CoA + CO2 + CoA (R10825, EC 2.3.1.199). Catalysed by elongation of very long chain fatty acids protein 6: 117606445; elongation of very long chain fatty acids protein 1: 117607244, 117607245, 117607246, 117607940; elongation of very long chain fatty acids protein 4: 117611605; elongation of very long chain fatty acids protein 7: 117609194, 117609197.
  Malonyl-CoA <=> Dodecanoyl-[acyl-carrier protein]. Malonyl-CoA + Acetyl-CoA <=> Dodecanoyl-[acyl-carrier protein] (R11671). Catalysed by [acyl-carrier-protein] S-malonyltransferase: 117604698.
  4-Hydroxybenzoate + all-trans-Nonaprenyl diphosphate <=> 3-Nonaprenyl-4-hydroxybenzoate. all-trans-Nonaprenyl diphosphate + 4-Hydroxybenzoate <=> Diphosphate + 3-Nonaprenyl-4-hydroxybenzoate (R07273, EC 2.5.1.39). Catalysed by 4-hydroxybenzoate polyprenyltransferase: 117610075.
  L-Aspartate <=> Oxaloacetate. L-Aspartate + 2-Oxoglutarate <=> Oxaloacetate + L-Glutamate (R00355, EC 2.6.1.1). Catalysed by aspartate aminotransferase, cytoplasmic: 117610465; aspartate aminotransferase, mitochondrial: 117605162.
  Pyruvate <=> Acetyl-CoA. Pyruvate + CoA + NAD+ <=> Acetyl-CoA + CO2 + NADH + H+ (R00209, EC 1.2.1.104). Catalysed by pyruvate dehydrogenase E1 component subunit alpha: 117609253; pyruvate dehydrogenase E1 component subunit beta: 117602430, 117608342; dihydrolipoyl dehydrogenase: 117607286; pyruvate dehydrogenase E2 component (dihydrolipoyllysine-residue acetyltransferase): 117602197, 117610390.
  Oxaloacetate <=> Phosphoenolpyruvate. GTP + Oxaloacetate <=> GDP + Phosphoenolpyruvate + CO2 (R00431, EC 4.1.1.32). Catalysed by phosphoenolpyruvate carboxykinase (GTP): 117608081.
  Oxaloacetate <=> Phosphoenolpyruvate. ITP + Oxaloacetate <=> IDP + Phosphoenolpyruvate + CO2 (R00726, EC 4.1.1.32). Catalysed by phosphoenolpyruvate carboxykinase (GTP): 117608081.
  Caffeate <=> Caffeoyl-CoA. ATP + Caffeate + CoA <=> AMP + Diphosphate + Caffeoyl-CoA (R01943, EC 6.2.1.12). Catalysed by 4-coumarate--CoA ligase: 117603155.
  Ferulate <=> Feruloyl-CoA. ATP + Ferulate + CoA <=> AMP + Diphosphate + Feruloyl-CoA (R02194, EC 6.2.1.12). Catalysed by 4-coumarate--CoA ligase: 117603155.
  Sinapyl alcohol <=> Syringyl lignin (R03919, EC 1.11.1.7). Catalysed by peroxidase: 117601829; peroxiredoxin 6: 117607223.
  Sinapate <=> Sinapoyl-CoA. ATP + Sinapate + CoA <=> AMP + Diphosphate + Sinapoyl-CoA (R02221, EC 6.2.1.12). Catalysed by 4-coumarate--CoA ligase: 117603155.
  5-Hydroxyferulic acid <=> 5-Hydroxyferuloyl-CoA. 5-Hydroxyferulic acid + CoA + ATP <=> 5-Hydroxyferuloyl-CoA + AMP + Diphosphate (R06583, EC 6.2.1.12). Catalysed by 4-coumarate--CoA ligase: 117603155.
  3,4-Dihydroxy-L-phenylalanine <=> Dopamine. 3,4-Dihydroxy-L-phenylalanine <=> Dopamine + CO2 (R02080, EC 4.1.1.28). Catalysed by aromatic-L-amino-acid/L-tryptophan decarboxylase: 117609005, 117609029.
  Dopamine <=> 3,4-Dihydroxyphenylacetaldehyde. Dopamine + H2O + Oxygen <=> 3,4-Dihydroxyphenylacetaldehyde + Ammonia + Hydrogen peroxide (R04300, EC 1.4.3.4). Catalysed by monoamine oxidase: 117610642.
  L-Tyrosine <=> 3,4-Dihydroxy-L-phenylalanine. L-Tyrosine + Oxygen <=> 3,4-Dihydroxy-L-phenylalanine + H2O (R00731, EC 1.14.18.1). Catalysed by tyrosinase: 117610607.
  L-Tyrosine <=> 3-(4-Hydroxyphenyl)pyruvate. L-Tyrosine + 2-Oxoglutarate <=> 3-(4-Hydroxyphenyl)pyruvate + L-Glutamate (R00734, EC 2.6.1.1, 2.6.1.5). Catalysed by tyrosine aminotransferase: 117609026; aspartate aminotransferase, cytoplasmic: 117610465; aspartate aminotransferase, mitochondrial: 117605162.
  L-Tyrosine <=> Tyramine. L-Tyrosine <=> Tyramine + CO2 (R00736, EC 4.1.1.28). Catalysed by aromatic-L-amino-acid/L-tryptophan decarboxylase: 117609005, 117609029.
  Tyramine <=> Dopamine. Tyramine + Oxygen + NADH + H+ <=> Dopamine + NAD+ + H2O (R02383, EC 1.14.18.1). Catalysed by tyrosinase: 117610607.
  L-Tyrosine <=> 3,4-Dihydroxy-L-phenylalanine. L-Tyrosine + Tetrahydrobiopterin + Oxygen <=> 3,4-Dihydroxy-L-phenylalanine + 4a-Hydroxytetrahydrobiopterin (R07212, EC 1.14.16.2). Catalysed by tyrosine 3-monooxygenase: 117604993.
  Coniferyl alcohol <=> Guaiacyl lignin (R02596, EC 1.11.1.7). Catalysed by peroxidase: 117601829; peroxiredoxin 6: 117607223.
  4-Coumaryl alcohol <=> p-Hydroxyphenyl lignin (R04007, EC 1.11.1.7). Catalysed by peroxidase: 117601829; peroxiredoxin 6: 117607223.
  Dimethylallyl diphosphate <=> tRNA containing 6-isopentenyladenosine. Dimethylallyl diphosphate + tRNA adenine <=> Diphosphate + tRNA containing 6-isopentenyladenosine (R01122, EC 2.5.1.75). Catalysed by tRNA dimethylallyltransferase: 117602367.
  Menaquinol <=> 2,3-Epoxymenaquinone. 2,3-Epoxymenaquinone + Gla protein + H2O <=> Menaquinol + Gla protein precursor + CO2 + Oxygen (R09991, EC 4.1.1.90). Catalysed by vitamin K-dependent gamma-carboxylase: 117605688.
  Phylloquinol <=> Vitamin K1 epoxide. Gla protein + Vitamin K1 epoxide + H2O <=> Gla protein precursor + Phylloquinol + CO2 + Oxygen (R05144, EC 4.1.1.90). Catalysed by vitamin K-dependent gamma-carboxylase: 117605688.
  L-Histidine <=> Histamine. L-Histidine <=> Histamine + CO2 (R01167, EC 4.1.1.22). Catalysed by histidine decarboxylase: 117601080.
  L-Glutamate <=> 2-Oxoglutarate. 2 L-Glutamate + NAD+ <=> L-Glutamine + 2-Oxoglutarate + NADH + H+ (R00093, EC 1.4.1.14). Catalysed by glutamate synthase (NADH): 117610793.
  2-Oxoglutarate <=> Succinyl-CoA. 2-Oxoglutarate + CoA + NAD+ <=> Succinyl-CoA + CO2 + NADH + H+ (R08549, EC 1.2.1.105). Catalysed by 2-oxoglutarate dehydrogenase E1 component: 117606327, 117608439; dihydrolipoyl dehydrogenase: 117607286; 2-oxoglutarate dehydrogenase E2 component (dihydrolipoamide succinyltransferase): 117602674.
  L-Glutamate <=> L-Glutamyl 5-phosphate. ATP + L-Glutamate <=> ADP + L-Glutamyl 5-phosphate (R00239, EC 2.7.2.11). Catalysed by delta-1-pyrroline-5-carboxylate synthetase: 117601165.
  Uroporphyrinogen I <=> Coproporphyrinogen I. Uroporphyrinogen I <=> Coproporphyrinogen I + 4 CO2 (R04972, EC 4.1.1.37). Catalysed by uroporphyrinogen decarboxylase: 117603106.
  Coproporphyrinogen III <=> Coproporphyrin III. Coproporphyrinogen III + 3 Oxygen <=> Coproporphyrin III + 3 Hydrogen peroxide (R04178, EC 1.3.3.15). Catalysed by protoporphyrinogen/coproporphyrinogen III oxidase: 117602327.
  Heme <=> Heme O. Heme + H2O + trans,trans-Farnesyl diphosphate <=> Heme O + Diphosphate (R07411, EC 2.5.1.141). Catalysed by heme o synthase: 117601910.
  Heme O <=> Heme A. Heme O + H2O + 2 Acceptor <=> Heme A + 2 Reduced acceptor (R07412, EC 1.17.99.9). Catalysed by heme a synthase: 117604106.
  3-Phospho-D-glycerate <=> 3-Phospho-D-glyceroyl phosphate. ATP + 3-Phospho-D-glycerate <=> ADP + 3-Phospho-D-glyceroyl phosphate (R01512, EC 2.7.2.3). Catalysed by phosphoglycerate kinase: 117607433.
  3-Phospho-D-glycerate <=> 3-Phosphonooxypyruvate. 3-Phospho-D-glycerate + NAD+ <=> 3-Phosphonooxypyruvate + NADH + H+ (R01513, EC 1.1.1.95). Catalysed by D-3-phosphoglycerate dehydrogenase / 2-oxoglutarate reductase: 117606484.
  L-Serine <=> Pyruvate. L-Serine <=> Pyruvate + Ammonia (R00220, EC 4.3.1.19). Catalysed by threonine dehydratase: 117602793.
  L-Serine <=> O-Phospho-L-serine. O-Phospho-L-serine + H2O <=> L-Serine + Orthophosphate (R00582, EC 3.1.3.3). Catalysed by phosphoserine phosphatase: 117602000.
  O-Phospho-L-serine <=> 3-Phosphonooxypyruvate. O-Phospho-L-serine + 2-Oxoglutarate <=> 3-Phosphonooxypyruvate + L-Glutamate (R04173, EC 2.6.1.52). Catalysed by phosphoserine aminotransferase: 117601280.
  L-Serine <=> L-Cysteine. L-Serine + Hydrogen sulfide <=> L-Cysteine + H2O (R00891, EC 4.2.1.22). Catalysed by cystathionine beta-synthase: 117604461.
  L-Serine <=> L-Cystathionine. L-Serine + L-Homocysteine <=> L-Cystathionine + H2O (R01290, EC 4.2.1.22). Catalysed by cystathionine beta-synthase: 117604461.
  L-Cystathionine <=> L-Cysteine. L-Cystathionine + H2O <=> L-Cysteine + Ammonia + 2-Oxobutanoate (R01001, EC 4.4.1.1). Catalysed by cystathionine gamma-lyase: 117605730.
  L-Cystathionine <=> L-Homocysteine. L-Cystathionine + H2O <=> L-Homocysteine + Ammonia + Pyruvate (R01286, EC 4.4.1.13). Catalysed by kynurenine---oxoglutarate transaminase / cysteine-S-conjugate beta-lyase / glutamine---phenylpyruvate transaminase: 117605209.
  2-Oxo-5-methylthiopentanoic acid <=> Homomethionine. 2-Oxo-5-methylthiopentanoic acid + L-Amino acid <=> Homomethionine + 2-Oxo acid (R08622, EC 2.6.1.-). Catalysed by branched-chain amino acid aminotransferase: 117610399.
  L-Homocysteine <=> L-Methionine. S-Methyl-L-methionine + L-Homocysteine <=> 2 L-Methionine (R11063, EC 2.1.1.10). Catalysed by homocysteine S-methyltransferase: 117604734, 117604735.
  D-Glycerate <=> 2-Phospho-D-glycerate. D-Glycerate + ATP <=> 2-Phospho-D-glycerate + ADP (R08572, EC 2.7.1.165). Catalysed by glycerate 2-kinase: 117602226, 117607657.
  2-Phospho-D-glycerate <=> Phosphoenolpyruvate. 2-Phospho-D-glycerate <=> Phosphoenolpyruvate + H2O (R00658, EC 4.2.1.11). Catalysed by enolase 1/2/3: 117609804, 117610697.
  2-Phospho-D-glycerate <=> 3-Phospho-D-glycerate (R01518, EC 5.4.2.11). Catalysed by 2,3-bisphosphoglycerate-dependent phosphoglycerate mutase: 117610485.
  Ammonia <=> L-Glutamine. L-Glutamine + H2O <=> L-Glutamate + Ammonia (R00256, EC 3.5.1.2, 6.3.5.5). Catalysed by glutaminase: 117607300; carbamoyl-phosphate synthase / aspartate carbamoyltransferase / dihydroorotase: 117603370.
  L-Proline <=> (S)-1-Pyrroline-5-carboxylate. L-Proline + NAD+ <=> (S)-1-Pyrroline-5-carboxylate + NADH + H+ (R01248, EC 1.5.1.2). Catalysed by pyrroline-5-carboxylate reductase: 117601704, 117609288.
  L-Proline <=> (S)-1-Pyrroline-5-carboxylate. L-Proline + NADP+ <=> (S)-1-Pyrroline-5-carboxylate + NADPH + H+ (R01251, EC 1.5.1.2). Catalysed by pyrroline-5-carboxylate reductase: 117601704, 117609288.
  L-Proline <=> (S)-1-Pyrroline-5-carboxylate. L-Proline + Quinone <=> (S)-1-Pyrroline-5-carboxylate + Hydroquinone (R01253, EC 1.5.5.2). Catalysed by proline dehydrogenase: 117602132.
  ATP + Glycerol <=> ADP + sn-Glycerol 3-phosphate (R00847, EC 2.7.1.30). Catalysed by glycerol kinase: 117601126, 117604338, 117610960.
  ATP + Glycerone <=> ADP + Glycerone phosphate (R01011, EC 2.7.1.29). Catalysed by triose/dihydroxyacetone kinase / FAD-AMP lyase (cyclizing): 117611259.
  ATP + 1-Acylglycerol <=> ADP + 1-Acyl-sn-glycerol 3-phosphate (R02757, EC 2.7.1.94). Catalysed by acylglycerol kinase: 117601785.
  Links 1-Acylglycerol and Glycerol. 1-Acylglycerol + H2O <=> Glycerol + Fatty acid (R01351, EC 3.1.1.23). Catalysed by abhydrolase domain-containing protein 16A: 117600893.
  Links Glycerol and D-Glyceraldehyde. Glycerol + NAD+ <=> D-Glyceraldehyde + NADH + H+ (R01036, EC 1.1.1.21). Catalysed by aldehyde reductase: 117603855, 117603856, 117603857.
  Links D-Glyceraldehyde and D-Glycerate. D-Glyceraldehyde + NAD+ + H2O <=> D-Glycerate + NADH + H+ (R01752, EC 1.2.1.3). Catalysed by aldehyde dehydrogenase (NAD+): 117605024; aldehyde dehydrogenase family 7 member A1: 117608369.
  Links Triacylglycerol and 1,2-Diacyl-sn-glycerol. Triacylglycerol + H2O <=> 1,2-Diacyl-sn-glycerol + Fatty acid (R02250, EC 3.1.1.3). Catalysed by pancreatic triacylglycerol lipase: 117606563, 117606793; gastric triacylglycerol lipase: 117606725; patatin-like phospholipase domain-containing protein 2: 117611199.
  1,2-Diacyl-sn-glycerol <=> Phosphatidate. Phosphatidate + H2O <=> 1,2-Diacyl-sn-glycerol + Orthophosphate (R02239, EC 3.1.3.4). Catalysed by phospholipid phosphatase: 117604878, 117607834; phosphatidate phosphatase LPIN: 117606855; diacylglycerol diphosphate phosphatase / phosphatidate phosphatase: 117610512.
  Phosphatidylserine <=> Phosphatidylethanolamine. Phosphatidylserine <=> Phosphatidylethanolamine + CO2 (R02055, EC 4.1.1.65). Catalysed by phosphatidylserine decarboxylase: 117607185.
  Phosphatidylethanolamine <=> Phosphatidate. Phosphatidylethanolamine + H2O <=> Ethanolamine + Phosphatidate (R02051, EC 3.1.4.4). Catalysed by phospholipase D1/2: 117600033; phospholipase D3/4: 117600775.
  Phosphatidate <=> CDP-diacylglycerol. CTP + Phosphatidate <=> Diphosphate + CDP-diacylglycerol (R01799, EC 2.7.7.41). Catalysed by phosphatidate cytidylyltransferase: 117605872.
  Phosphatidylcholine <=> Phosphatidate. Phosphatidylcholine + H2O <=> Phosphatidate + Choline (R01310, EC 3.1.4.4). Catalysed by phospholipase D1/2: 117600033; phospholipase D3/4: 117600775.
  Phosphatidate <=> 1-Acyl-sn-glycerol 3-phosphate. Phosphatidate + CoA <=> 1-Acyl-sn-glycerol 3-phosphate + Acyl-CoA (R02241, EC 2.3.1.51). Catalysed by lysophosphatidate acyltransferase: 117605116; lysocardiolipin and lysophospholipid acyltransferase: 117608708; lysophospholipid acyltransferase 1/2: 117611664; lysophosphatidic acid acyltransferase / lysophosphatidylinositol acyltransferase: 117603105.
  1,2-Diacyl-sn-glycerol <=> Phosphatidate. ATP + 1,2-Diacyl-sn-glycerol <=> ADP + Phosphatidate (R02240, EC 2.7.1.107). Catalysed by diacylglycerol kinase (ATP): 117600896, 117604476, 117607575, 117608549, 117611543.
  Links Triacylglycerol and 1,2-Diacyl-sn-glycerol. Triacylglycerol + CoA <=> 1,2-Diacyl-sn-glycerol + Acyl-CoA (R02251, EC 2.3.1.20). Catalysed by diacylglycerol O-acyltransferase 1: 117603456.
